blankName (saracardoso/Metabolic_Models): Fatty acid activation (cytosolic)
Organism: Homo sapiens
67 reactions and 17 genes.

1. MAR00156, EC 6.2.1.2
   AMP + butyryl-CoA + PPi <=> ATP + butyrate + CoA  (cytosol)
   Genes: ACSM3 or ACSM2B or ACSM1 or ACSM5 or ACSM2A or ACSM4

2. MAR00165, EC 6.2.1.2
   AMP + pentanoyl-CoA + PPi <=> ATP + CoA + valeric acid  (cytosol)
   Genes: ACSM3 or ACSM2B or ACSM1 or ACSM5 or ACSM2A or ACSM4

3. MAR00168, EC 6.2.1.2
   AMP + hexanoyl-CoA + PPi <=> ATP + CoA + hexanoic acid  (cytosol)
   Genes: ACSM3 or ACSM2B or ACSM1 or ACSM5 or ACSM2A or ACSM4

4. MAR00171, EC 6.2.1.2
   AMP + heptanoyl-CoA + PPi => ATP + CoA + heptylic acid  (cytosol)
   Genes: ACSM3 or ACSM2B or ACSM1 or ACSM5 or ACSM2A or ACSM4 Closed in the default model.

5. MAR00174, EC 6.2.1.2
   AMP + octanoyl-CoA + PPi <=> ATP + CoA + octanoic acid  (cytosol)
   Genes: ACSM3 or ACSM2B or ACSM1 or ACSM5 or ACSM2A or ACSM4

6. MAR00177, EC 6.2.1.2
   AMP + nonanoyl-CoA + PPi => ATP + CoA + nonanoic acid  (cytosol)
   Genes: ACSM3 or ACSM2B or ACSM1 or ACSM5 or ACSM2A or ACSM4 Closed in the default model.

7. MAR00180, EC 6.2.1.2
   AMP + decanoyl-CoA + PPi <=> ATP + CoA + decanoic acid  (cytosol)
   Genes: ACSM3 or ACSM2B or ACSM1 or ACSM5 or ACSM2A or ACSM4

8. MAR00184, EC 6.2.1.2
   AMP + PPi + undecanoyl-CoA => ATP + CoA + undecylic acid  (cytosol)
   Genes: ACSM3 or ACSM2B or ACSM1 or ACSM5 or ACSM2A or ACSM4 Closed in the default model.

9. MAR00188, EC 6.2.1.3
   AMP + lauroyl-CoA + PPi => ATP + CoA + lauric acid  (cytosol)
   Genes: ACSL4 or ACSBG1 or ACSL3 or ACSBG2 or SLC27A2 or ACSL1 or ACSL6 or ACSL5 or MEIKIN Closed in the default model.

10. MAR00192, EC 6.2.1.3
   AMP + PPi + tridecanoyl-CoA <=> ATP + CoA + tridecylic acid  (cytosol)
   Genes: ACSL4 or ACSBG1 or ACSL3 or ACSBG2 or SLC27A2 or ACSL1 or ACSL6 or ACSL5 or MEIKIN

11. MAR00196, EC 6.2.1.3
   AMP + myristoyl-CoA + PPi <=> ATP + CoA + myristic acid  (cytosol)
   Genes: ACSL4 or ACSBG1 or ACSL3 or ACSBG2 or SLC27A2 or ACSL1 or ACSL6 or ACSL5 or MEIKIN

12. MAR00200, EC 6.2.1.3
   (9E)-tetradecenoic acid + ATP + CoA => (9E)-tetradecenoyl-CoA + AMP + PPi  (cytosol)
   Genes: ACSL4 or ACSBG1 or ACSL3 or ACSBG2 or SLC27A2 or ACSL1 or ACSL6 or ACSL5 or MEIKIN Closed in the default model.

13. MAR00204, EC 6.2.1.3
   (7Z)-tetradecenoic acid + ATP + CoA <=> (7Z)-tetradecenoyl-CoA + AMP + PPi  (cytosol)
   Genes: ACSL4 or ACSBG1 or ACSL3 or ACSBG2 or SLC27A2 or ACSL1 or ACSL6 or ACSL5 or MEIKIN

14. MAR00209, EC 6.2.1.3
   5-tetradecenoyl-CoA + AMP + PPi <=> ATP + CoA + physeteric acid  (cytosol)
   Genes: ACSL4 or ACSBG1 or ACSL3 or ACSBG2 or SLC27A2 or ACSL1 or ACSL6 or ACSL5 or MEIKIN

15. MAR00213, EC 6.2.1.3
   AMP + pentadecanoyl-CoA + PPi <=> ATP + CoA + pentadecylic acid  (cytosol)
   Genes: ACSL4 or ACSBG1 or ACSL3 or ACSBG2 or SLC27A2 or ACSL1 or ACSL6 or ACSL5 or MEIKIN

16. MAR00217, EC 6.2.1.3
   AMP + palmitoyl-CoA + PPi <=> ATP + CoA + palmitate  (cytosol)
   Genes: ACSL4 or ACSBG1 or ACSL3 or ACSBG2 or SLC27A2 or ACSL1 or ACSL6 or ACSL5 or MEIKIN
   Evidence: PMID 8584017, 10548543, 17379924, 17681178, 10548543

17. MAR00226, EC 6.2.1.3
   AMP + palmitoleoyl-CoA + PPi => ATP + CoA + palmitolate  (cytosol)
   Genes: ACSL4 or ACSBG1 or ACSL3 or ACSBG2 or SLC27A2 or ACSL1 or ACSL6 or ACSL5 or MEIKIN
   Evidence: PMID 8584017, 9784915, 10479480 Closed in the default model.

18. MAR00233, EC 6.2.1.3
   7-hexadecenoyl-CoA + AMP + PPi => 7-palmitoleic acid + ATP + CoA  (cytosol)
   Genes: ACSL4 or ACSBG1 or ACSL3 or ACSBG2 or SLC27A2 or ACSL1 or ACSL6 or ACSL5 or MEIKIN Closed in the default model.

19. MAR00237, EC 6.2.1.3
   AMP + heptadecanoyl-CoA + PPi <=> ATP + CoA + margaric acid  (cytosol)
   Genes: ACSL4 or ACSBG1 or ACSL3 or ACSBG2 or SLC27A2 or ACSL1 or ACSL6 or ACSL5 or MEIKIN

20. MAR00241, EC 6.2.1.3
   (10Z)-heptadecenoic acid + ATP + CoA <=> (10Z)-heptadecenoyl-CoA + AMP + PPi  (cytosol)
   Genes: ACSL4 or ACSBG1 or ACSL3 or ACSBG2 or SLC27A2 or ACSL1 or ACSL6 or ACSL5 or MEIKIN

21. MAR00245, EC 6.2.1.3
   9-heptadecenoyl-CoA + AMP + PPi <=> 9-heptadecylenic acid + ATP + CoA  (cytosol)
   Genes: ACSL4 or ACSBG1 or ACSL3 or ACSBG2 or SLC27A2 or ACSL1 or ACSL6 or ACSL5 or MEIKIN

22. MAR00249, EC 6.2.1.3
   AMP + PPi + stearoyl-CoA <=> ATP + CoA + stearate  (cytosol)
   Genes: ACSL4 or ACSBG1 or ACOT2 or ACSL3 or ACSBG2 or SLC27A2 or ACSL1 or ACSL6 or ACOT4 or ACSL5 or MEIKIN
   Evidence: PMID 8584017

23. MAR00255, EC 6.2.1.3
   (13Z)-octadecenoic acid + ATP + CoA => (13Z)-octadecenoyl-CoA + AMP + PPi  (cytosol)
   Genes: ACSL4 or ACSBG1 or ACSL3 or ACSBG2 or SLC27A2 or ACSL1 or ACSL6 or ACSL5 or MEIKIN Closed in the default model.

24. MAR00271, EC 6.2.1.3
   (13Z)-octadecenoyl-CoA + AMP + PPi <=> (7Z)-octadecenoic acid + ATP + CoA  (cytosol)
   Genes: ACSL4 or ACSBG1 or ACSL3 or ACSBG2 or SLC27A2 or ACSL1 or ACSL6 or ACSL5 or MEIKIN

25. MAR00259, EC 6.2.1.3
   AMP + cis-vaccenoyl-CoA + PPi <=> ATP + cis-vaccenic acid + CoA  (cytosol)
   Genes: ACSL4 or ACSBG1 or ACSL3 or ACSBG2 or SLC27A2 or ACSL1 or ACSL6 or ACSL5 or MEIKIN

26. MAR00263, EC 6.2.1.3
   ATP + CoA + oleate => AMP + oleoyl-CoA + PPi  (cytosol)
   Genes: ACSL4 or ACSBG1 or ACSL3 or ACSBG2 or SLC27A2 or ACSL1 or ACSL6 or ACSL5 or MEIKIN
   Evidence: PMID 8584017 Closed in the default model.

27. MAR00267, EC 6.2.1.3
   (9E)-octadecenoyl-CoA + AMP + PPi <=> ATP + CoA + elaidate  (cytosol)
   Genes: ACSL4 or ACSBG1 or ACSL3 or ACSBG2 or SLC27A2 or ACSL1 or ACSL6 or ACSL5 or MEIKIN

28. MAR00275, EC 6.2.1.3
   (6Z,9Z)-octadecadienoic acid + ATP + CoA <=> (6Z,9Z)-octadecadienoyl-CoA + AMP + PPi  (cytosol)
   Genes: ACSL4 or ACSBG1 or ACSL3 or ACSBG2 or SLC27A2 or ACSL1 or ACSL6 or ACSL5 or MEIKIN

29. MAR00279, EC 6.2.1.3
   AMP + nonadecanoyl-CoA + PPi <=> ATP + CoA + nonadecylic acid  (cytosol)
   Genes: ACSL4 or ACSBG1 or ACSL3 or ACSBG2 or SLC27A2 or ACSL1 or ACSL6 or ACSL5 or MEIKIN

30. MAR00283, EC 6.2.1.3
   AMP + eicosanoyl-CoA + PPi => ATP + CoA + eicosanoate  (cytosol)
   Genes: ACSL4 or ACSBG1 or ACSL3 or ACSBG2 or SLC27A2 or ACSL1 or ACSL6 or ACSL5 or MEIKIN Closed in the default model.

31. MAR00289, EC 6.2.1.3
   (13Z)-eicosenoic acid + ATP + CoA <=> (13Z)-eicosenoyl-CoA + AMP + PPi  (cytosol)
   Genes: ACSL4 or ACSBG1 or ACSL3 or ACSBG2 or SLC27A2 or ACSL1 or ACSL6 or ACSL5 or MEIKIN

32. MAR00293, EC 6.2.1.3
   (11Z)-eicosenoyl-CoA + AMP + PPi <=> ATP + cis-gondoic acid + CoA  (cytosol)
   Genes: ACSL4 or ACSBG1 or ACSL3 or ACSBG2 or SLC27A2 or ACSL1 or ACSL6 or ACSL5 or MEIKIN

33. MAR00297, EC 6.2.1.3
   9-eicosenoic acid + ATP + CoA <=> 9-eicosenoyl-CoA + AMP + PPi  (cytosol)
   Genes: ACSL4 or ACSBG1 or ACSL3 or ACSBG2 or SLC27A2 or ACSL1 or ACSL6 or ACSL5 or MEIKIN

34. MAR00301, EC 6.2.1.3
   (8Z,11Z)-eicosadienoyl-CoA + AMP + PPi <=> 8,11-eicosadienoic acid + ATP + CoA  (cytosol)
   Genes: ACSL4 or ACSBG1 or ACSL3 or ACSBG2 or SLC27A2 or ACSL1 or ACSL6 or ACSL5 or MEIKIN

35. MAR00305, EC 6.2.1.3
   (5Z,8Z,11Z)-eicosatrienoyl-CoA + AMP + PPi <=> ATP + CoA + mead acid  (cytosol)
   Genes: ACSL4 or ACSBG1 or ACSL3 or ACSBG2 or SLC27A2 or ACSL1 or ACSL6 or ACSL5 or MEIKIN

36. MAR00309, EC 6.2.1.3
   AMP + heneicosanoyl-CoA + PPi <=> ATP + CoA + henicosanoic acid  (cytosol)
   Genes: ACSL4 or ACSBG1 or ACSL3 or ACSBG2 or SLC27A2 or ACSL1 or ACSL6 or ACSL5 or MEIKIN

37. MAR00313, EC 6.2.1.3
   AMP + docosanoyl-CoA + PPi <=> ATP + behenic acid + CoA  (cytosol)
   Genes: ACSL4 or ACSBG1 or ACSL3 or ACSBG2 or SLC27A2 or ACSL1 or ACSL6 or ACSL5 or MEIKIN

38. MAR00319, EC 6.2.1.3
   (13Z)-docosenoyl-CoA + AMP + PPi <=> ATP + cis-erucic acid + CoA  (cytosol)
   Genes: ACSL4 or ACSBG1 or ACSL3 or ACSBG2 or SLC27A2 or ACSL1 or ACSL6 or ACSL5 or MEIKIN

39. MAR00323, EC 6.2.1.3
   (11Z)-docosenoyl-CoA + AMP + PPi <=> ATP + cis-cetoleic acid + CoA  (cytosol)
   Genes: ACSL4 or ACSBG1 or ACSL3 or ACSBG2 or SLC27A2 or ACSL1 or ACSL6 or ACSL5 or MEIKIN

40. MAR00327, EC 6.2.1.3
   AMP + PPi + tricosanoyl-CoA <=> ATP + CoA + tricosanoic acid  (cytosol)
   Genes: ACSL4 or ACSBG1 or ACSL3 or ACSBG2 or SLC27A2 or ACSL1 or ACSL6 or ACSL5 or MEIKIN

41. MAR00331, EC 6.2.1.3
   AMP + PPi + tetracosanoyl-CoA => ATP + CoA + lignocerate  (cytosol)
   Genes: ACSL4 or ACSBG1 or ACSL3 or ACSBG2 or SLC27A2 or ACSL1 or ACSL6 or ACSL5 or MEIKIN Closed in the default model.

42. MAR00337, EC 6.2.1.3
   (15Z)-tetracosenoyl-CoA + AMP + PPi <=> ATP + CoA + nervonic acid  (cytosol)
   Genes: ACSL4 or ACSBG1 or ACSL3 or ACSBG2 or SLC27A2 or ACSL1 or ACSL6 or ACSL5 or MEIKIN

43. MAR00341, EC 6.2.1.3
   AMP + hexacosanoyl-CoA + PPi <=> ATP + cerotic acid + CoA  (cytosol)
   Genes: ACSL4 or ACSBG1 or ACSL3 or ACSBG2 or SLC27A2 or ACSL1 or ACSL6 or ACSL5 or MEIKIN

44. MAR00345, EC 6.2.1.3
   AMP + hexacosenoyl-CoA + PPi <=> ATP + CoA + ximenic acid  (cytosol)
   Genes: ACSL4 or ACSBG1 or ACSL3 or ACSBG2 or SLC27A2 or ACSL1 or ACSL6 or ACSL5 or MEIKIN

45. MAR00349, EC 6.2.1.3
   AMP + linolenoyl-CoA + PPi <=> ATP + CoA + linolenate  (cytosol)
   Genes: ACSL4 or ACSBG1 or ACSL3 or ACSBG2 or SLC27A2 or ACSL1 or ACSL6 or ACSL5 or MEIKIN

46. MAR00353, EC 6.2.1.3
   (6Z,9Z,12Z,15Z)-octadecatetraenoyl-CoA + AMP + PPi <=> ATP + CoA + stearidonic acid  (cytosol)
   Genes: ACSL4 or ACSBG1 or ACSL3 or ACSBG2 or SLC27A2 or ACSL1 or ACSL6 or ACSL5 or MEIKIN

47. MAR00357, EC 6.2.1.3
   (8Z,11Z,14Z,17Z)-eicosatetraenoyl-CoA + AMP + PPi <=> ATP + CoA + omega-3-arachidonic acid  (cytosol)
   Genes: ACSL4 or ACSBG1 or ACSL3 or ACSBG2 or SLC27A2 or ACSL1 or ACSL6 or ACSL5 or MEIKIN

48. MAR00361, EC 6.2.1.3
   (5Z,8Z,11Z,14Z,17Z)-eicosapentaenoyl-CoA + AMP + PPi <=> ATP + CoA + EPA  (cytosol)
   Genes: ACSL4 or ACSBG1 or ACSL3 or ACSBG2 or SLC27A2 or ACSL1 or ACSL6 or ACSL5 or MEIKIN
   Evidence: PMID 10479480, 9784915, 10479480, 9784915

49. MAR00365, EC 6.2.1.3
   (7Z,10Z,13Z,16Z,19Z)-docosapentaenoyl-CoA + AMP + PPi <=> ATP + CoA + DPA  (cytosol)
   Genes: ACSL4 or ACSBG1 or ACSL3 or ACSBG2 or SLC27A2 or ACSL1 or ACSL6 or ACSL5 or MEIKIN

50. MAR00369, EC 6.2.1.3
   (9Z,12Z,15Z,18Z,21Z)-TPA + ATP + CoA <=> (9Z,12Z,15Z,18Z,21Z)-tetracosapentaenoyl-CoA + AMP + PPi  (cytosol)
   Genes: ACSL4 or ACSBG1 or ACSL3 or ACSBG2 or SLC27A2 or ACSL1 or ACSL6 or ACSL5 or MEIKIN

51. MAR00373, EC 6.2.1.3
   (6Z,9Z,12Z,15Z,18Z,21Z)-THA + ATP + CoA <=> (6Z,9Z,12Z,15Z,18Z,21Z)-tetracosahexaenoyl-CoA + AMP + PPi  (cytosol)
   Genes: ACSL4 or ACSBG1 or ACSL3 or ACSBG2 or SLC27A2 or ACSL1 or ACSL6 or ACSL5 or MEIKIN
   Evidence: PMID 9784915, 9784915

52. MAR00377, EC 6.2.1.3
   (4Z,7Z,10Z,13Z,16Z,19Z)-docosahexaenoyl-CoA + AMP + PPi <=> ATP + CoA + DHA  (cytosol)
   Genes: ACSL4 or ACSBG1 or ACSL3 or ACSBG2 or SLC27A2 or ACSL1 or ACSL6 or ACSL5 or MEIKIN

53. MAR00381, EC 6.2.1.3
   (11Z,14Z,17Z)-eicosatrienoic acid + ATP + CoA <=> (11Z,14Z,17Z)-eicosatrienoyl-CoA + AMP + PPi  (cytosol)
   Genes: ACSL4 or ACSBG1 or ACSL3 or ACSBG2 or SLC27A2 or ACSL1 or ACSL6 or ACSL5 or MEIKIN

54. MAR00385, EC 6.2.1.3
   13,16,19-docosatrienoic acid + ATP + CoA <=> 13,16,19-docosatrienoyl-CoA + AMP + PPi  (cytosol)
   Genes: ACSL4 or ACSBG1 or ACSL3 or ACSBG2 or SLC27A2 or ACSL1 or ACSL6 or ACSL5 or MEIKIN

55. MAR00389, EC 6.2.1.3
   10,13,16,19-docosatetraenoic acid + ATP + CoA <=> 10,13,16,19-docosatetraenoyl-CoA + AMP + PPi  (cytosol)
   Genes: ACSL4 or ACSBG1 or ACSL3 or ACSBG2 or SLC27A2 or ACSL1 or ACSL6 or ACSL5 or MEIKIN

56. MAR00393, EC 6.2.1.3
   12,15,18,21-tetracosatetraenoic acid + ATP + CoA <=> 12,15,18,21-tetracosatetraenoyl-CoA + AMP + PPi  (cytosol)
   Genes: ACSL4 or ACSBG1 or ACSL3 or ACSBG2 or SLC27A2 or ACSL1 or ACSL6 or ACSL5 or MEIKIN

57. MAR00397, EC 6.2.1.3
   AMP + linoleoyl-CoA + PPi <=> ATP + CoA + linoleate  (cytosol)
   Genes: ACSL4 or ACSBG1 or ACSL3 or ACSBG2 or SLC27A2 or ACSL1 or ACSL6 or ACSL5 or MEIKIN
   Evidence: PMID 8584017

58. MAR00401, EC 6.2.1.3
   AMP + gamma-linolenoyl-CoA + PPi <=> ATP + CoA + gamma-linolenate  (cytosol)
   Genes: ACSL4 or ACSBG1 or ACSL3 or ACSBG2 or SLC27A2 or ACSL1 or ACSL6 or ACSL5 or MEIKIN
   Evidence: PMID 8584017

59. MAR00405, EC 6.2.1.3
   AMP + dihomo-gamma-linolenoyl-CoA + PPi <=> ATP + CoA + dihomo-gamma-linolenate  (cytosol)
   Genes: ACSL4 or ACSBG1 or ACSL3 or ACSBG2 or SLC27A2 or ACSL1 or ACSL6 or ACSL5 or MEIKIN

60. MAR00409, EC 6.2.1.3
   AMP + arachidonyl-CoA + PPi <=> arachidonate + ATP + CoA  (cytosol)
   Genes: ACSL4 or ACSBG1 or ACSL3 or ACSBG2 or SLC27A2 or ACSL1 or ACSL6 or ACSL5 or MEIKIN
   Evidence: PMID 8584017, 12525535, 11889465

61. MAR00413, EC 6.2.1.3
   (7Z,10Z,13Z,16Z)-docosatetraenoyl-CoA + AMP + PPi <=> adrenic acid + ATP + CoA  (cytosol)
   Genes: ACSL4 or ACSBG1 or ACSL3 or ACSBG2 or SLC27A2 or ACSL1 or ACSL6 or ACSL5 or MEIKIN

62. MAR00417, EC 6.2.1.3
   (9Z,12Z,15Z,18Z)-TTA + ATP + CoA <=> (9Z,12Z,15Z,18Z)-tetracosatetraenoyl-CoA + AMP + PPi  (cytosol)
   Genes: ACSL4 or ACSBG1 or ACSL3 or ACSBG2 or SLC27A2 or ACSL1 or ACSL6 or ACSL5 or MEIKIN

63. MAR00421, EC 6.2.1.3
   (6Z,9Z,12Z,15Z,18Z)-TPA + ATP + CoA <=> (6Z,9Z,12Z,15Z,18Z)-tetracosapentaenoyl-CoA + AMP + PPi  (cytosol)
   Genes: ACSL4 or ACSBG1 or ACSL3 or ACSBG2 or SLC27A2 or ACSL1 or ACSL6 or ACSL5 or MEIKIN
   Evidence: PMID 10479480, 9784915, 10479480, 9784915

64. MAR00425, EC 6.2.1.3
   (4Z,7Z,10Z,13Z,16Z)-DPA + ATP + CoA <=> (4Z,7Z,10Z,13Z,16Z)-docosapentaenoyl-CoA + AMP + PPi  (cytosol)
   Genes: ACSL4 or ACSBG1 or ACSL3 or ACSBG2 or SLC27A2 or ACSL1 or ACSL6 or ACSL5 or MEIKIN

65. MAR00429, EC 6.2.1.3
   (11Z,14Z)-eicosadienoic acid + ATP + CoA <=> (11Z,14Z)-eicosadienoyl-CoA + AMP + PPi  (cytosol)
   Genes: ACSL4 or ACSBG1 or ACSL3 or ACSBG2 or SLC27A2 or ACSL1 or ACSL6 or ACSL5 or MEIKIN

66. MAR00433, EC 6.2.1.3
   (13Z,16Z)-docosadienoic acid + ATP + CoA <=> (13Z,16Z)-docosadienoyl-CoA + AMP + PPi  (cytosol)
   Genes: ACSL4 or ACSBG1 or ACSL3 or ACSBG2 or SLC27A2 or ACSL1 or ACSL6 or ACSL5 or MEIKIN

67. MAR00437, EC 6.2.1.3
   10,13,16-docosatrienoyl-CoA + AMP + PPi <=> 10,13,16-docosatriynoic acid + ATP + CoA  (cytosol)
   Genes: ACSL4 or ACSBG1 or ACSL3 or ACSBG2 or SLC27A2 or ACSL1 or ACSL6 or ACSL5 or MEIKIN